Galactose metabolism in Clostridium difficile (strain CD196)
Subsystem of Path2Models BMID000000140775, a genome-scale metabolic model of Clostridium difficile (strain CD196). It holds 18 reactions and 36 genes.
The model assigns no subsystems; reactions are grouped by the KEGG pathway of their KEGG reaction, so a group may be only a fragment of its pathway. Arrows are two-way because the pipeline did not curate directions.

1. alpha-D-Glucose 1-phosphate 1,6-phosphomutase (MNXR34277_i), EC 5.4.2.10, 5.4.2.2, 5.4.2.5, 5.4.2.6, 5.4.2.8
   alpha-D-glucose 6-phosphate(2-) ⇌ alpha-D-glucose 1-phosphate(2-)  (intracellular)
   Genes: CD196_1499 or CD196_2621 or MetaCyc_GJED_217_MONOMER or MetaCyc_GJED_1584_MONOMER or MetaCyc_GJED_2247_MONOMER
   KEGG R00959

2. UTP:alpha-D-glucose-1-phosphate uridylyltransferase (MNXR37123_i), EC 2.7.7.9
   H(+) + diphosphate(3-) + UDP-D-glucose(2-) ⇌ H(+) + UTP (3-) + alpha-D-glucose 1-phosphate(2-)  (intracellular)
   Genes: CD196_2556 or CD196_3279 or MetaCyc_GJED_2643_MONOMER or MetaCyc_GJED_3373_MONOMER
   KEGG R00289

3. UDP-glucose:alpha-D-galactose-1-phosphate uridylyltransferase (MNXR56013_i), EC 2.7.7.12
   alpha-D-galactose 1-phosphate(2-) + UDP-D-glucose(2-) ⇌ alpha-D-glucose 1-phosphate(2-) + UDP-alpha-D-galactose  (intracellular)
   Genes: CD196_1203 or MetaCyc_GJED_1289_MONOMER
   KEGG R00955

4. UDP-glucose 4-epimerase (MNXR55998_i), EC 5.1.3.2
   UDP-D-glucose(2-) ⇌ UDP-alpha-D-galactose  (intracellular)
   Genes: CD196_2555 or MetaCyc_GJED_2642_MONOMER
   KEGG R00291

5. UTP:alpha-D-galactose-1-phosphate uridylyltransferase (MNXR55540_i), EC 2.7.7.10
   H(+) + diphosphate(3-) + UDP-alpha-D-galactose ⇌ H(+) + UTP (3-) + alpha-D-galactose 1-phosphate(2-)  (intracellular)
   Genes: CD196_1203 or MetaCyc_GJED_1289_MONOMER
   KEGG R00502

6. UTP:D-Tagatose 6-phosphate 1-phosphotransferase (MNXR59464_i), EC 2.7.1.11
   2 H(+) + D-tagatose 1,6-bisphosphate + UDP ⇌ UTP (3-) + D-tagatofuranose 6-phosphate(2-)  (intracellular)
   Genes: CD196_2901 or CD196_3171 or CD196_3227
   KEGG R03238

7. ATP:D-tagatose-6-phosphate 1-phosphotransferase (MNXR4173_i), EC 2.7.1.11, 2.7.1.144, 2.7.1.145, 2.7.1.56
   H(+) + D-tagatose 1,6-bisphosphate + ADP ⇌ ATP + D-tagatofuranose 6-phosphate(2-)  (intracellular)
   Genes: CD196_3227 or CD196_2901 or CD196_3171 or MetaCyc_GJED_3321_MONOMER
   KEGG R03236

8. CTP:D-Tagatose 6-phosphate 1-phosphotransferase (MNXR59463_i), EC 2.7.1.11
   2 H(+) + D-tagatose 1,6-bisphosphate + CDP ⇌ CTP(3-) + D-tagatofuranose 6-phosphate(2-)  (intracellular)
   Genes: CD196_2901 or CD196_3171 or CD196_3227
   KEGG R03237

9. ITP:D-Tagatose 6-phosphate 1-phosphotransferase (MNXR59465_i), EC 2.7.1.11
   2 H(+) + D-tagatose 1,6-bisphosphate + IDP ⇌ ITP(3-) + D-tagatofuranose 6-phosphate(2-)  (intracellular)
   Genes: CD196_2901 or CD196_3171 or CD196_3227
   KEGG R03239

10. UDP-D-galactopyranose furanomutase (MNXR55999_i), EC 5.4.99.9
   UDP-alpha-D-galactose ⇌ UDP-alpha-D-galactofuranose  (intracellular)
   KEGG R00505

11. ATP:alpha-D-glucose 6-phosphotransferase (MNXR14890_i), EC 2.7.1.1, 2.7.1.2
   H(+) + alpha-D-glucose 6-phosphate(2-) + ADP ⇌ ATP + alpha-D-glucose  (intracellular)
   Genes: CD196_2305
   KEGG R01786

12. alpha-D-Glucose 6-phosphate phosphohydrolase (MNXR14892_i), EC 3.1.3.9
   H2O + alpha-D-glucose 6-phosphate(2-) ⇌ phosphate + alpha-D-glucose  (intracellular)
   Genes: CD196_2305
   KEGG R01788

13. Protein-N(pai)-phosphohistidine:sugar N(pai)-phosphotransferase (MNXR16200_i), EC 2.7.1.69
   2 H(+) + galactitol 1-phosphate + Protein histidine ⇌ galactitol + Protein N(pi)-phospho-L-histidine  (intracellular)
   Genes: CD196_0042 or CD196_0043 or CD196_0044 or CD196_0964 or CD196_2135 or CD196_2136 or CD196_2137 or CD196_2168 or CD196_2169 or CD196_2170
   KEGG R05570

14. D-tagatose 1,6-bisphosphate D-glyceraldehyde-3-phosphate-lyase (glycerone-phosphate-forming) (MNXR5031_i), EC 4.1.2.40
   D-tagatose 1,6-bisphosphate ⇌ D-glyceraldehyde 3-phosphate + glycerone phosphate  (intracellular)
   Genes: CD196_2866 or CD196_3224 or MetaCyc_GJED_2956_MONOMER or MetaCyc_GJED_3318_MONOMER
   KEGG R01069

15. Stachyose fructohydrolase (MNXR59507_i), EC 3.2.1.26
   stachyose + H2O ⇌ beta-D-fructofuranose + manninotriose  (intracellular)
   Genes: CD196_1725
   KEGG R03635, R06101

16. sucrose glucohydrolase (MNXR55928_i), EC 3.2.1.10, 3.2.1.20, 3.2.1.26, 3.2.1.48
   sucrose + H2O ⇌ beta-D-fructofuranose + D-glucopyranose  (intracellular)
   Genes: CD196_0424
   KEGG R00801, R06087

17. Raffinose fructohydrolase (MNXR55876_i), EC 3.2.1.26
   H2O + raffinose ⇌ melibiose + beta-D-fructofuranose  (intracellular)
   Genes: CD196_1725
   KEGG R02410, R06100

18. N-acetyl-D-galactosamine 6-phosphate amidohydrolase (MNXR59797_i), EC 3.5.1.25
   H2O + N-acetyl-D-galactosamine 6-phosphate ⇌ acetate + D-galactosamine 6-phosphate  (intracellular)
   Genes: MetaCyc_GJED_969_MONOMER or MetaCyc_GJED_3323_MONOMER
   KEGG R05168